Lactobacillus reuteri ATCC 53608 (Tjmoutinho/Lactobacillus): Starch and sucrose metabolism
Organism: Limosilactobacillus reuteri subsp. suis
6 reactions and 5 genes.
The model file names no subsystems; reactions are grouped by the subsystem or pathway that their identifiers have in BiGG, VMH, KEGG or MetaCyc, so a group may be only a fragment of its pathway.

1. alpha,alpha-Trehalose:orthophosphate beta-D-glucosyltransferase, EC 2.4.1.64
   Phosphate + TRHL <=> D-Glucose + beta-D-Glucose 1-phosphate  (cytosol)
   Genes: 927703_._3_._peg_._1076

2. Maltose:phosphate 1-beta-D-glucosyltransferase, EC 2.4.1.8
   Phosphate + Maltose <=> D-Glucose + beta-D-Glucose 1-phosphate  (cytosol)
   Genes: 927703_._3_._peg_._1076

3. Maltodextrin glucosidase (maltotriose), EC 2.4.1.8, 3.2.1.20
   H2O + Amylotriose <=> D-Glucose + Maltose  (cytosol)
   Genes: 927703_._3_._peg_._1051

4. maltose glucohydrolase, EC 3.2.1.20
   H2O + Maltose => 2 D-Glucose  (cytosol)
   Genes: 927703_._3_._peg_._1051 or 927703_._3_._peg_._3

5. beta-D-Glucose 1-phosphate 1,6-phosphomutase, EC 5.4.2.6
   beta-D-Glucose 1-phosphate <=> beta-D-Glucose 6-phosphate  (cytosol)
   Genes: 927703_._3_._peg_._1075 or 927703_._3_._peg_._1075

6. sucrose:phosphate alpha-D-glucosyltransferase, EC 2.4.1.7
   Phosphate + Sucrose <=> D-Fructose + Glucose-1-phosphate  (cytosol)
   Genes: 927703_._3_._peg_._701

Genes: 927703_._3_._peg_._1051, 927703_._3_._peg_._3, 927703_._3_._peg_._1076, 927703_._3_._peg_._1075, 927703_._3_._peg_._701